One subsystem of KBase model GCF_000195275.1, a genome-scale metabolic model of Treponema succinifaciens DSM 2489: 6 reactions and 3 genes.
The model file names no subsystems; reactions are grouped by the subsystem or pathway that their identifiers have in BiGG, VMH, KEGG or MetaCyc, so a group may be only a fragment of its pathway.

1. rxn03012, EC 3.5.99.-
   L-2-Amino-6-oxopimelate -> H2O + H+ + tetrahydrodipicolinate  (cytosol)
   KEGG R04336

2. meso-2,6-diaminoheptanedioate carboxy-lyase (L-lysine-forming), EC 4.1.1.20
   H+ + meso-2,6-Diaminopimelate -> CO2 + L-Lysine  (cytosol)
   Genes: TRESU_RS05080 and TRESU_RS04205
   KEGG R00451

3. LL-2,6-diaminoheptanedioate:2-oxoglutarate aminotransferase, EC 2.6.1.83
   2-Oxoglutarate + LL-2,6-Diaminopimelate -> H2O + L-Glutamate + H+ + tetrahydrodipicolinate  (cytosol)
   Genes: TRESU_RS02135
   KEGG R07613

4. UDP-N-acetylmuramoyl-L-alanyl-D-glutamate:(L)-meso-2,6-diaminoheptanedioate gamma-ligase (ADP-forming), EC 6.3.2.13
   ATP + meso-2,6-Diaminopimelate + UDP-N-acetylmuramoyl-L-alanyl-D-glutamate -> ADP + Phosphate + H+ + UDP-N-acetylmuramoyl-L-alanyl-D-gamma-glutamyl-meso-2-6-diaminopimelate  (cytosol)
   KEGG R02788

5. UDP-N-acetylmuramoyl-L-alanyl-D-glutamyl-meso-2,6-diaminoheptanedioate:D-alanyl-D-alanine ligase(ADP-forming), EC 6.3.2.10, 6.3.2.15
   ATP + Ala-Ala + UDP-N-acetylmuramoyl-L-alanyl-D-gamma-glutamyl-meso-2-6-diaminopimelate -> ADP + Phosphate + H+ + UDP-N-acetylmuramoyl-L-alanyl-D-glutamyl-6-carboxy-L-lysyl-D-alanyl- D-alanine  (cytosol)
   KEGG R04617

6. 2,3,4,5-Tetrahydrodipicolinate:NADP+ oxidoreductase, EC 1.3.1.26
   NADPH + H+ + Dihydrodipicolinate -> NADP + tetrahydrodipicolinate  (cytosol)
   KEGG R04199

Genes: TRESU_RS05080, TRESU_RS04205, TRESU_RS02135

Subsystem: Lysine biosynthesis